One subsystem of bin_197 (David-Lee86/min-com-choc), a genome-scale metabolic model of an organism or community that the file does not name: 3 reactions and 3 genes.

1. RXN0-5055
   acetyl-CoA + a [carboxyl-carrier protein dimer]-N6-carboxybiotinyl-L-lysine → malonyl-CoA + a [biotin carboxyl-carrier-protein dimer]-N6-biotinyl-L-lysine  (cytosol)
   Genes: (bin_197_contig5_57016_57786_+) or (bin_197_contig5_56220_57023_+)

2. malonyl-ACP:[acyl-carrier-protein] transferase
   malonyl-CoA + a soluble [acyl-carrier protein] → CoA + a malonyl-[acp]  (cytosol)

3. beta-ketoacyl-ACP synthase (2)
   acetyl-CoA + a malonyl-[acp] + H+ → an acetoacetyl-[acp] + CoA + CO2  (cytosol)
   Genes: bin_197_contig5_53517_54488_+

Genes: bin_197_contig5_57016_57786_+, bin_197_contig5_56220_57023_+, bin_197_contig5_53517_54488_+

Subsystem: fatty acid biosynthesis initiation I